One subsystem of NT5074 (franciscozorrilla/melanie_screen_GEMs), a genome-scale metabolic model of an organism or community that the file does not name: 10 reactions.
The model file names no subsystems; reactions are grouped by the subsystem or pathway that their identifiers have in BiGG, VMH, KEGG or MetaCyc, so a group may be only a fragment of its pathway.

1. Stearoyl CoA desaturase  n C180CoA   n C181CoA, EC 1.14.19.1
   H+ + NADPH + O2 + Stearoyl-CoA (n-C18:0CoA) -> 2 H2O + NADP+ + Octadecenoyl-CoA (n-C18:1CoA)  (cytosol)

2. FAO10
   ATP + 9 CoA + 7 FAD + 8 H2O + 8 NAD+ + Octadecenoate (n-C18:1) -> 9 Acetyl-CoA + AMP + 7 FADH2 + 8 H+ + 8 NADH + Diphosphate  (cytosol)

3. Fatty acid synthase  n C80   lumped reaction, EC 2.3.1.85
   Acetyl-CoA + 8 H+ + 3 Malonyl-CoA + 6 NADPH -> 3 CO2 + 4 CoA + 2 H2O + 6 NADP+ + Octanoate (n-C8:0)  (cytosol)

4. Fatty acid synthase  n C100, EC 2.3.1.85
   3 H+ + Malonyl-CoA + 2 NADPH + Octanoate (n-C8:0) -> CO2 + CoA + Decanoate (n-C10:0) + H2O + 2 NADP+  (cytosol)

5. FAO11
   ATP + 8 CoA + 6 FAD + 7 H2O + Hexadecenoate (n-C16:1) + 7 NAD+ -> 8 Acetyl-CoA + AMP + 6 FADH2 + 7 H+ + 7 NADH + Diphosphate  (cytosol)

6. PLIPA1E160, EC 3.1.1.32
   H2O + Phosphatidylethanolamine (dihexadecanoyl, n-C16:0) -> 2-Acyl-sn-glycero-3-phosphoethanolamine (n-C16:0) + H+ + Hexadecanoate (n-C16:0)  (cytosol)

7. Fatty acid oxidation (n-C16:0)
   ATP + 8 CoA + 7 FAD + 7 H2O + Hexadecanoate (n-C16:0) + 7 NAD+ -> 8 Acetyl-CoA + AMP + 7 FADH2 + 7 H+ + 7 NADH + Diphosphate  (cytosol)

8. PLIPA1E180, EC 3.1.1.32
   H2O + Phosphatidylethanolamine (dioctadecanoyl, n-C18:0) -> 2-Acyl-sn-glycero-3-phosphoethanolamine (n-C18:0) + H+ + Octadecanoate (n-C18:0)  (cytosol)

9. Fatty acid oxidation (octadecanoate)
   ATP + 9 CoA + 8 FAD + 8 H2O + 8 NAD+ + Octadecanoate (n-C18:0) -> 9 Acetyl-CoA + AMP + 8 FADH2 + 8 H+ + 8 NADH + Diphosphate  (cytosol)

10. FAS200
   3 H+ + Malonyl-CoA + 2 NADPH + Octadecanoate (n-C18:0) -> CO2 + CoA + H2O + 2 NADP+ + Arachidic acid  (cytosol)

Subsystem: Fatty Acid Metabolism